A KEGG organism pathway
Organism: Candidate division SR1 bacterium RAAC1_SR1_1 (Prokaryotes > Bacteria > Bacteria incertae sedis > unclassified Absconditabacteria)
Genes are placed on KEGG's reference pathway by orthology. The organism may not use every step.
Only part of this genome's gene assignments is listed here.

## Reactions
* D-Glyceraldehyde 3-phosphate <=> Glycerone phosphate (R01015, EC 5.3.1.1). Catalysed by triosephosphate isomerase (TIM): P148_SR1C001G0257.

This pathway is Fructose and mannose metabolism - Candidate division SR1 bacterium RAAC1_SR1_1.
KEGG pathway srb00051
Class: Metabolism > Carbohydrate metabolism
